Transport in an organism or community that the file does not name
Subsystem of E. coli iJR904 (bioasp/meneco-pp), a genome-scale metabolic model of an organism or community that the file does not name. It holds 6 reactions.
The model file names no subsystems; reactions are grouped by the subsystem or pathway that their identifiers have in BiGG, VMH, KEGG or MetaCyc, so a group may be only a fragment of its pathway.

1. D-LACt2pp
   H+ [periplasm] + lac-D [periplasm] <-> H+ [cytosol] + lac-D [cytosol]

2. DsbA protein reoxidation reaction (aerobic) (DSBAO1)
   Ubiquinone-8 [cytosol] + Periplasmic protein disulfide isomerase I (reduced) [periplasm] -> Periplasmic protein disulfide isomerase I (oxidized) [periplasm] + Ubiquinol-8 [cytosol]

3. DsbA protein reoxidation reaction (anaerobic) (DSBAO2)
   Menaquinone 8 [cytosol] + Periplasmic protein disulfide isomerase I (reduced) [periplasm] -> Periplasmic protein disulfide isomerase I (oxidized) [periplasm] + Menaquinol 8 [cytosol]

4. INSt2rpp
   H+ [periplasm] + Inosine [periplasm] <-> H+ [cytosol] + Inosine [cytosol]

5. L-LACtex
   lac-L [extraorganism] <-> lac-L [periplasm]

6. L-LACt2rpp
   H+ [periplasm] + lac-L [periplasm] <-> H+ [cytosol] + lac-L [cytosol]